One subsystem of bigg_universe (cdanielmachado/carveme), a genome-scale metabolic model of an organism or community that the file does not name: 11 reactions.
The model file names no subsystems; reactions are grouped by the subsystem or pathway that their identifiers have in BiGG, VMH, KEGG or MetaCyc, so a group may be only a fragment of its pathway.

- 2 Hydrogen peroxide <=> 2 H2O + O2 in the cytosol. Catalase (EC 1.11.1.21, 1.11.1.6), no gene assigned.
- 2 Hydrogen peroxide <=> 2 H2O + O2 in the mitochondria. Catalase (EC 1.11.1.21, 1.11.1.6), no gene assigned.
- 2 Hydrogen peroxide <=> 2 H2O + O2 in the endoplasmic reticulum. Catalase, no gene assigned.
- 2 Ferrocytochrome c-553 + Hydrogen peroxide + 2 H+ <=> 2 Ferricytochrome c-553 + 2 H2O in the cytosol. CCP (EC 1.11.1.5), no gene assigned.
- 12-Hydroperoxyeicosa-5,8,10,14-tetraenoate + 2 Reduced glutathione <=> 12 hydroxy arachidonic acid + Oxidized glutathione + H2O in the cytosol. HPETOX, no gene assigned.
- Ferrocytochrome C + O2 <=> Ferricytochrome c + Superoxide anion in the mitochondria. LSOProd, no gene assigned.
- 2 H+ + 2 Superoxide anion <=> Hydrogen peroxide + O2 in the mitochondria. Superoxide dismutase (EC 1.15.1.1), no gene assigned.
- 2 H+ + 2 Superoxide anion <=> Hydrogen peroxide + O2 in the cytosol. Superoxide dismutase (EC 1.15.1.1), no gene assigned.
- 2 H+ + 2 Superoxide anion <=> Hydrogen peroxide + O2 in the extracellular space. Superoxide dismutase, extracellular (EC 1.15.1.1), no gene assigned.
- 2 H+ + 2 Superoxide anion <=> Hydrogen peroxide + O2 in the nucleus. Superoxide dismutase, nuclear (EC 1.15.1.1), no gene assigned.
- 2 H+ + 2 Superoxide anion <=> Hydrogen peroxide + O2 in the peroxisome/glyoxysome. Superoxide dismutase, peroxisome (EC 1.15.1.1), no gene assigned.

Subsystem: ROS Detoxification